Lipopolysaccharide biosynthesis in Corynebacterium argentoratense DSM 44202
Subsystem of KBase model GCF_000590555.1, a genome-scale metabolic model of Corynebacterium argentoratense DSM 44202. It holds 18 reactions.
The model file names no subsystems; reactions are grouped by the subsystem or pathway that their identifiers have in BiGG, VMH, KEGG or MetaCyc, so a group may be only a fragment of its pathway.

1. D-glycero-beta-D-manno-heptose-7-phosphate aldose-ketose-isomerase, EC 5.3.1.28
   Sedoheptulose7-phosphate -> D-Glycero-D-manno-heptose7-phosphate  (cytosol)

2. ATP:D-glycero-beta-D-manno-heptose 7-phosphate 1-phosphotransferase, EC 2.7.1.167
   ATP + D-Glycero-D-manno-heptose7-phosphate -> ADP + H+ + D-Glycero-D-manno-heptose1-7-bisphosphate  (cytosol)

3. D-glycero-beta-D-manno-heptose 1,7-bisphosphate 7-phosphohydrolase, EC 3.1.3.82
   H2O + D-Glycero-D-manno-heptose1-7-bisphosphate -> Phosphate + D-Glycero-D-manno-heptose1-phosphate  (cytosol)

4. ATP:D-glycero-beta-D-manno-heptose 1-phosphate adenylyltransferase, EC 2.7.7.70
   ATP + D-Glycero-D-manno-heptose1-phosphate -> PPi + ADP-D-glycero-D-manno-heptose  (cytosol)

5. ADP-D-glycero-D-manno-heptose 6-epimerase, EC 5.1.3.20
   ADP-D-glycero-D-manno-heptose -> ADP-L-glycero-D-manno-heptose  (cytosol)

6. (R)-3-Hydroxytetradecanoly-[acyl-carrier-protein]:UDP-N-acetyl-glucosamine 3-O-(3-hydroxytetradecanoyl)transferase, EC 2.3.1.129
   UDP-N-acetylglucosamine + H+ + HMA -> UDP-3-O-(beta-hydroxymyristoyl)-N-acetylglucosamine + ACP  (cytosol)

7. UDP-3-O-[(3R)-3-hydroxymyristoyl]-N-acetylglucosamine amidohydrolase, EC 3.5.1.108
   H2O + UDP-3-O-(beta-hydroxymyristoyl)-N-acetylglucosamine -> Acetate + UDP-3-O-(beta-hydroxymyristoyl)-D-glucosamine  (cytosol)

8. (3R)-3-hydroxymyristoyl-[acyl-carrier protein]:UDP-3-O-[(3R)-3-hydroxymyristoyl]-alpha-D-glucosamine N-acetyltransferase, EC 2.3.1.191
   UDP-3-O-(beta-hydroxymyristoyl)-D-glucosamine + HMA -> UDP-2,3-bis(3-hydroxytetradecanoyl)glucosamine + ACP  (cytosol)

9. UDP-2,3-bis[(3R)-3-hydroxymyristoyl]-alpha-D-glucosamine 2,3-bis[(3R)-3-hydroxymyristoyl]-beta-D-glucosaminyl 1-phosphate phosphohydrolase, EC 3.6.1.54
   H2O + UDP-2,3-bis(3-hydroxytetradecanoyl)glucosamine -> 2 H+ + UMP + Lipid X  (cytosol)

10. UDP-2,3-bis(3-hydroxytetradecanoyl)glucosamine:2,3-bis-(3-hydroxytetradecanoyl)-alpha-D-glucosaminyl-1-phosphate 2,3-bis(3-hydroxytetradecanoyl)-glucosaminyltransferase, EC 2.4.1.182
   UDP-2,3-bis(3-hydroxytetradecanoyl)glucosamine + Lipid X -> UDP + Lipid A disaccharide  (cytosol)

11. ATP:2,3,2',3'-tetrakis(3-hydroxytetradecanoyl)-D-glucosaminyl-beta-D-1,6-glucosaminyl-alpha-phosphate 4-O'-phosphotransferase, EC 2.7.1.130
   ATP + Lipid A disaccharide -> ADP + H+ + Lipid IV(A)  (cytosol)

12. CMP-3-deoxy-D-manno-oct-2-ulosonate:lipid IVA 3-deoxy-D-manno-oct-2-ulosonate transferase, EC 2.4.99.12
   CMP-KDO + Lipid IV(A) -> CMP + H+ + KDO-lipid IV(A)  (cytosol)

13. CMP-3-deoxy-D-manno-oct-2-ulosonate:(KDO)-lipid IVA 3-deoxy-D-manno-oct-2-ulosonate transferase, EC 2.4.99.13
   CMP-KDO + KDO-lipid IV(A) -> CMP + H+ + kdo2-lipid iva  (cytosol)

14. Endotoxin Synthesis (lauroyl transferase), EC 2.3.1.-, 2.3.1.241
   kdo2-lipid iva + Dodecanoyl-ACP -> Lauroyl-KDO2-lipid IV(A) + ACP  (cytosol)

15. Endotoxin Synthesis (myristoyl transferase), EC 2.3.1.-
   Lauroyl-KDO2-lipid IV(A) + Myristoyl-ACP -> kdo2-lipid a + ACP  (cytosol)

16. phosphoenolpyruvate:D-arabinose-5-phosphate C-(1-carboxyvinyl)transferase (phosphate-hydrolysing, 2-carboxy-2-oxoethyl-forming), EC 2.5.1.55, 4.1.2.16
   H2O + Phosphoenolpyruvate + D-Arabinose5-phosphate -> Phosphate + 3-Deoxy-D-manno-octulosonate8-phosphate  (cytosol)

17. 3-Deoxy-D-manno-octulosonate-8-phosphate 8-phosphohydrolase, EC 3.1.3.45
   H2O + 3-Deoxy-D-manno-octulosonate8-phosphate -> Phosphate + KDO  (cytosol)

18. CTP:3-deoxy-D-manno-octulosonate cytidylyltransferase, EC 2.7.7.38
   CTP + KDO -> PPi + H+ + CMP-KDO  (cytosol)